Fatty acid biosynthesis in Parvibaculum lavamentivorans (strain DS-1 / DSM 13023 / NCIMB 13966)
Subsystem of Path2Models BMID000000141938, a genome-scale metabolic model of Parvibaculum lavamentivorans (strain DS-1 / DSM 13023 / NCIMB 13966). It holds 44 reactions and 32 genes.
The model assigns no subsystems; reactions are grouped by the KEGG pathway of their KEGG reaction, so a group may be only a fragment of its pathway. Arrows are two-way because the pipeline did not curate directions.

reaction | equation | compartment | EC | gene rule | PMID
MNXR1835_i: Hexadecanoyl-[acyl-carrier protein]:malonyl-CoA C-acyltransferase(decarboxylating, oxoacyl- and enoyl-reducing) | H(+) + NADH(2-) + trans-Hexadec-2-enoyl-[acp] ⇌ NAD(+) + palmitoyl-[acyl-carrier protein] | intracellular | 1.3.1.9, 2.3.1.86 | Plav_0580 or Plav_0758 or Plav_0786 or Plav_3634 | -
MNXR36453_i: R07762 | CO(2) + 3-Oxostearoyl-[acp] + holo-[acyl-carrier protein] ⇌ carboxyacetyl-[acyl-carrier protein] + palmitoyl-[acyl-carrier protein] | intracellular | 2.3.1.179, 2.3.1.199, 2.3.1.41 | Plav_1502 or Plav_3357 or Plav_1499 or Plav_3635 | -
MNXR1836_i: Hexadecanoyl-[acyl-carrier protein:malonyl-CoA C-acyltransferase(decarboxylating, oxoacyl- and enoyl-reducing and thioester-hydrolysing) | H(+) + trans-Hexadec-2-enoyl-[acp] + NADPH ⇌ NADP(+) + palmitoyl-[acyl-carrier protein] | intracellular | 1.3.1.10, 2.3.1.85 | Plav_0580 or Plav_0758 or Plav_0786 or Plav_3634 | -
MNXR192_i: R07763 | H(+) + 3-Oxostearoyl-[acp] + NADPH ⇌ 3-Hydroxyoctadecanoyl-[acp] + NADP(+) | intracellular | 1.1.1.100 | Plav_0130 or Plav_0158 or Plav_0371 or Plav_0483 or Plav_1501 or Plav_1519 or Plav_2616 or Plav_3359 | -
MNXR148_i: R07764 | H2O + (2E)-Octadecenoyl-[acp] ⇌ 3-Hydroxyoctadecanoyl-[acp] | intracellular | 4.2.1.134 | Plav_3185 | -
MNXR190_i: (3R)-3-Hydroxypalmitoyl-[acyl-carrier-protein]:NADP+ oxidoreductase | H(+) + 3-oxopalmitoyl-[acyl-carrier protein] + NADPH ⇌ (3R)-3-Hydroxypalmitoyl-[acyl-carrier protein] + NADP(+) | intracellular | 1.1.1.100, 2.3.1.85, 2.3.1.86 | Plav_0130 or Plav_0158 or Plav_0371 or Plav_0483 or Plav_1501 or Plav_1519 or Plav_2616 or Plav_3359 | -
MNXR146_i: (3R)-3-Hydroxypalmitoyl-[acyl-carrier-protein] hydro-lyase | H2O + trans-Hexadec-2-enoyl-[acp] ⇌ (3R)-3-Hydroxypalmitoyl-[acyl-carrier protein] | intracellular | 2.3.1.85, 2.3.1.86, 4.2.1.59, 4.2.1.61 | Plav_3185 or Plav_3636 | -
MNXR188_i: (3R)-3-Hydroxytetradecanoyl-[acyl-carrier-protein]:NADP+ oxidoreductase | H(+) + 3-Oxotetradecanoyl-[acp] + NADPH ⇌ (3R)-3-Hydroxytetradecanoyl-[acyl-carrier protein] + NADP(+) | intracellular | 1.1.1.100, 2.3.1.85, 2.3.1.86 | Plav_0130 or Plav_0158 or Plav_0371 or Plav_0483 or Plav_1501 or Plav_1519 or Plav_2616 or Plav_3359 | -
MNXR144_i: (3R)-3-Hydroxypalmitoyl-[acyl-carrier-protein] hydro-lyase | H2O + trans-Tetradec-2-enoyl-[acp] ⇌ (3R)-3-Hydroxytetradecanoyl-[acyl-carrier protein] | intracellular | 2.3.1.85, 2.3.1.86, 4.2.1.59, 4.2.1.61 | Plav_3185 or Plav_3636 | -
MNXR186_i: (3R)-3-Hydroxydodecanoyl-[acyl-carrier-protein]:NADP+ oxidoreductase | H(+) + 3-Oxododecanoyl-[acp] + NADPH ⇌ (R)-3-Hydroxydodecanoyl-[acp] + NADP(+) | intracellular | 1.1.1.100, 2.3.1.85, 2.3.1.86 | Plav_0130 or Plav_0158 or Plav_0371 or Plav_0483 or Plav_1501 or Plav_1519 or Plav_2616 or Plav_3359 | -
MNXR142_i: (3R)-3-Hydroxybutanoyl-[acyl-carrier-protein] hydro-lyase | H2O + trans-Dodec-2-enoyl-[acp] ⇌ (R)-3-Hydroxydodecanoyl-[acp] | intracellular | 2.3.1.85, 2.3.1.86, 4.2.1.58, 4.2.1.59, 4.2.1.60, 4.2.1.61 | Plav_3185 or Plav_3636 | -
MNXR185_i: (3R)-3-Hydroxydecanoyl-[acyl-carrier-protein]:NADP+ oxidoreductase | H(+) + 3-Oxodecanoyl-[acp] + NADPH ⇌ (3R)-3-Hydroxydecanoyl-[acyl-carrier protein] + NADP(+) | intracellular | 1.1.1.100, 2.3.1.85, 2.3.1.86 | Plav_0130 or Plav_0158 or Plav_0371 or Plav_0483 or Plav_1501 or Plav_1519 or Plav_2616 or Plav_3359 | -
MNXR141_i: (3R)-3-Hydroxybutanoyl-[acyl-carrier-protein] hydro-lyase | H2O + trans-Dec-2-enoyl-[acp] ⇌ (3R)-3-Hydroxydecanoyl-[acyl-carrier protein] | intracellular | 2.3.1.85, 2.3.1.86, 4.2.1.58, 4.2.1.59, 4.2.1.60, 4.2.1.61 | Plav_3185 or Plav_3636 | -
MNXR196_i: (3R)-3-Hydroxyoctanoyl-[acyl-carrier-protein]:NADP+ oxidoreductase | H(+) + 3-Oxooctanoyl-[acp] + NADPH ⇌ (3R)-3-Hydroxyoctanoyl-[acyl-carrier protein] + NADP(+) | intracellular | 1.1.1.100, 2.3.1.85, 2.3.1.86 | Plav_0130 or Plav_0158 or Plav_0371 or Plav_0483 or Plav_1501 or Plav_1519 or Plav_2616 or Plav_3359 | -
MNXR152_i: (3R)-3-Hydroxybutanoyl-[acyl-carrier-protein] hydro-lyase | H2O + trans-Oct-2-enoyl-[acp] ⇌ (3R)-3-Hydroxyoctanoyl-[acyl-carrier protein] | intracellular | 2.3.1.85, 2.3.1.86, 4.2.1.58, 4.2.1.59, 4.2.1.61 | Plav_3185 or Plav_3636 | -
MNXR195_i: (3R)-3-Hydroxyhexanoyl-[acyl-carrier-protein]:NADP+ oxidoreductase | H(+) + 3-Oxohexanoyl-[acp] + NADPH ⇌ (R)-3-Hydroxyhexanoyl-[acp] + NADP(+) | intracellular | 1.1.1.100, 2.3.1.85, 2.3.1.86 | Plav_0130 or Plav_0158 or Plav_0371 or Plav_0483 or Plav_1501 or Plav_1519 or Plav_2616 or Plav_3359 | -
MNXR151_i: (3R)-3-Hydroxybutanoyl-[acyl-carrier-protein] hydro-lyase | H2O + trans-Hex-2-enoyl-[acp] ⇌ (R)-3-Hydroxyhexanoyl-[acp] | intracellular | 2.3.1.85, 2.3.1.86, 4.2.1.58, 4.2.1.59 | Plav_3185 or Plav_3636 | -
MNXR15709_i: (3R)-3-Hydroxybutanoyl-[acyl-carrier protein]:NADP+ oxidoreductase | H(+) + acetoacetyl-[acyl-carrier protein] + NADPH ⇌ NADP(+) + (3R)-3-Hydroxybutanoyl-[acyl-carrier protein] | intracellular | 1.1.1.100, 2.3.1.85, 2.3.1.86 | Plav_0130 or Plav_0158 or Plav_0371 or Plav_0483 or Plav_1501 or Plav_1519 or Plav_2616 or Plav_3359 | -
MNXR7646_i: (3R)-3-Hydroxybutanoyl-[acyl-carrier-protein] hydro-lyase | H2O + But-2-enoyl-[acyl-carrier protein] ⇌ (3R)-3-Hydroxybutanoyl-[acyl-carrier protein] | intracellular | 4.2.1.58, 4.2.1.59 | Plav_3185 or Plav_3636 | -
MNXR1832_i: Tetradecanoyl-[acyl-carrier protein]:malonyl-CoA C-acyltransferase(decarboxylating, oxoacyl- and enoyl-reducing and thioester-hydrolysing) | H(+) + trans-Tetradec-2-enoyl-[acp] + NADPH ⇌ NADP(+) + myristoyl-[acyl-carrier protein] | intracellular | 1.3.1.10, 2.3.1.85 | Plav_0580 or Plav_0758 or Plav_0786 or Plav_3634 | -
MNXR1831_i: Tetradecanoyl-[acyl-carrier protein]:malonyl-CoA C-acyltransferase(decarboxylating, oxoacyl- and enoyl-reducing) | H(+) + NADH(2-) + trans-Tetradec-2-enoyl-[acp] ⇌ myristoyl-[acyl-carrier protein] + NAD(+) | intracellular | 1.3.1.9, 2.3.1.86 | Plav_0580 or Plav_0758 or Plav_0786 or Plav_3634 | -
MNXR36129_i: Tetradecanoyl-[acyl-carrier protein]:malonyl-[acyl-carrier-protein] C-acyltransferase (decarboxylating) | CO(2) + 3-oxopalmitoyl-[acyl-carrier protein] + holo-[acyl-carrier protein] ⇌ carboxyacetyl-[acyl-carrier protein] + myristoyl-[acyl-carrier protein] | intracellular | 2.3.1.179, 2.3.1.180, 2.3.1.41, 2.3.1.85, 2.3.1.86 | Plav_1502 or Plav_3357 or Plav_1499 or Plav_3635 | -
MNXR36022_i: Acyl-[acyl-carrier-protein]:malonyl-[acyl-carrier-protein] C-acyltransferase (decarboxylating) | acetyl-[acyl-carrier protein] + carboxyacetyl-[acyl-carrier protein] ⇌ acetoacetyl-[acyl-carrier protein] + CO(2) + holo-[acyl-carrier protein] | intracellular | 2.3.1.179, 2.3.1.180, 2.3.1.41, 2.3.1.85, 2.3.1.86 | Plav_2923 or Plav_1499 or Plav_3635 or Plav_1502 or Plav_3357 | -
MNXR35617_i: acetyl-CoA:[acyl-carrier-protein] S-acetyltransferase | CoA + acetyl-[acyl-carrier protein] ⇌ acetyl-CoA(4-) + holo-[acyl-carrier protein] | intracellular | 2.3.1.179, 2.3.1.180, 2.3.1.38, 2.3.1.41, 2.3.1.85, 2.3.1.86 | Plav_2923 | -
MNXR54913_i: dodecanoyl-[acyl-carrier-protein]:malonyl-[acyl-carrier-protein] C-acyltransferase (decarboxylating) | CO(2) + 3-Oxotetradecanoyl-[acp] + holo-[acyl-carrier protein] ⇌ carboxyacetyl-[acyl-carrier protein] + a dodecanoyl-[acp] | intracellular | 2.3.1.179, 2.3.1.180, 2.3.1.41, 2.3.1.85, 2.3.1.86 | Plav_1502 or Plav_3357 or Plav_1499 or Plav_3635 | -
MNXR55308_i: Dodecanoyl-[acyl-carrier protein]:malonyl-CoA C-acyltransferase(decarboxylating, oxoacyl- and enoyl-reducing) | H(+) + NADH(2-) + trans-Dodec-2-enoyl-[acp] ⇌ a dodecanoyl-[acp] + NAD(+) | intracellular | 1.3.1.9, 2.3.1.86 | Plav_0580 or Plav_0758 or Plav_0786 or Plav_3634 | -
MNXR55309_i: Dodecanoyl-[acyl-carrier protein]: malonyl-CoA C-acyltransferase(decarboxylating, oxoacyl- and enoyl-reducing and thioester-hydrolysing) | H(+) + trans-Dodec-2-enoyl-[acp] + NADPH ⇌ NADP(+) + a dodecanoyl-[acp] | intracellular | 1.3.1.10, 2.3.1.85 | Plav_0580 or Plav_0758 or Plav_0786 or Plav_3634 | -
MNXR36855_i: Dodecanoyl-[acyl-carrier-protein] hydrolase | H2O + a dodecanoyl-[acp] ⇌ H(+) + laurate + holo-[acyl-carrier protein] | intracellular | 3.1.2.14, 3.1.2.21 | - | -
MNXR36128_i: Decanoyl-[acyl-carrier protein]:malonyl-[acyl-carrier-protein] C-acyltransferase (decarboxylating) | CO(2) + 3-Oxododecanoyl-[acp] + holo-[acyl-carrier protein] ⇌ decanoyl-[acyl-carrier protein] + carboxyacetyl-[acyl-carrier protein] | intracellular | 2.3.1.179, 2.3.1.180, 2.3.1.41, 2.3.1.85, 2.3.1.86 | Plav_1502 or Plav_3357 or Plav_1499 or Plav_3635 | -
MNXR1825_i: Decanoyl-[acyl-carrier protein]:malonyl-CoA C-acyltransferase(decarboxylating, oxoacyl- and enoyl-reducing) | H(+) + NADH(2-) + trans-Dec-2-enoyl-[acp] ⇌ decanoyl-[acyl-carrier protein] + NAD(+) | intracellular | 1.3.1.9, 2.3.1.86 | Plav_0580 or Plav_0758 or Plav_0786 or Plav_3634 | -
MNXR1826_i: Decanoyl-[acyl-carrier protein]:malonyl-CoA C-acyltransferase(decarboxylating, oxoacyl- and enoyl-reducing and thioester-hydrolysing) | H(+) + trans-Dec-2-enoyl-[acp] + NADPH ⇌ decanoyl-[acyl-carrier protein] + NADP(+) | intracellular | 1.3.1.10, 2.3.1.85 | Plav_0580 or Plav_0758 or Plav_0786 or Plav_3634 | -
MNXR1848_i: Octanoyl-[acyl-carrier protein]:malonyl-CoA C-acyltransferase(decarboxylating, oxoacyl- and enoyl-reducing and thioester-hydrolysing) | H(+) + trans-Oct-2-enoyl-[acp] + NADPH ⇌ NADP(+) + octanoyl-[acyl-carrier protein] | intracellular | 1.3.1.10, 2.3.1.85 | Plav_0580 or Plav_0758 or Plav_0786 or Plav_3634 | -
MNXR1846_i: Hexanoyl-[acyl-carrier protein]:oxoacyl- and enoyl-reducing and thioester-hydrolysing) | H(+) + trans-Hex-2-enoyl-[acp] + NADPH ⇌ Hexanoyl-[acp] + NADP(+) | intracellular | 1.3.1.10, 2.3.1.85 | Plav_0580 or Plav_0758 or Plav_0786 or Plav_3634 | -
MNXR1845_i: Hexanoyl-[acyl-carrier protein]:malonyl-CoA C-acyltransferase(decarboxylating, oxoacyl- and enoyl-reducing) | H(+) + NADH(2-) + trans-Hex-2-enoyl-[acp] ⇌ Hexanoyl-[acp] + NAD(+) | intracellular | 1.3.1.9, 2.3.1.86 | Plav_0580 or Plav_0758 or Plav_0786 or Plav_3634 | -
MNXR36126_i: hexanoyl-[acyl-carrier protein]:malonyl-[acyl-carrier-protein] C-acyltransferase (decarboxylating) | CO(2) + 3-Oxooctanoyl-[acp] + holo-[acyl-carrier protein] ⇌ carboxyacetyl-[acyl-carrier protein] + Hexanoyl-[acp] | intracellular | 2.3.1.179, 2.3.1.180, 2.3.1.41, 2.3.1.85, 2.3.1.86 | Plav_1502 or Plav_3357 or Plav_1499 or Plav_3635 | -
MNXR36127_i: Octanoyl-[acyl-carrier protein]:malonyl-[acyl-carrier-protein] C-acyltransferase (decarboxylating) | CO(2) + 3-Oxodecanoyl-[acp] + holo-[acyl-carrier protein] ⇌ carboxyacetyl-[acyl-carrier protein] + octanoyl-[acyl-carrier protein] | intracellular | 2.3.1.179, 2.3.1.180, 2.3.1.41, 2.3.1.85, 2.3.1.86 | Plav_1502 or Plav_3357 or Plav_1499 or Plav_3635 | -
MNXR36125_i: butyryl-[acyl-carrier protein]:malonyl-[acyl-carrier-protein] C-acyltransferase (decarboxylating) | CO(2) + 3-Oxohexanoyl-[acp] + holo-[acyl-carrier protein] ⇌ carboxyacetyl-[acyl-carrier protein] + Butyryl-[acp] | intracellular | 2.3.1.179, 2.3.1.180, 2.3.1.41, 2.3.1.85, 2.3.1.86 | Plav_1502 or Plav_3357 or Plav_1499 or Plav_3635 | -
MNXR1843_i: Butyryl-[acyl-carrier protein]:malonyl-CoA C-acyltransferase(decarboxylating, oxoacyl- and enoyl-reducing) | H(+) + NADH(2-) + But-2-enoyl-[acyl-carrier protein] ⇌ Butyryl-[acp] + NAD(+) | intracellular | 1.3.1.9, 2.3.1.86 | Plav_0580 or Plav_0758 or Plav_0786 or Plav_3634 | -
MNXR1844_i: Butyryl-[acyl-carrier protein]:malonyl-CoA C-acyltransferase(decarboxylating, oxoacyl- and enoyl-reducing and thioester-hydrolysing) | H(+) + But-2-enoyl-[acyl-carrier protein] + NADPH ⇌ Butyryl-[acp] + NADP(+) | intracellular | 1.3.1.10 | Plav_0580 or Plav_0758 or Plav_0786 or Plav_3634 | -
MNXR1847_i: Octanoyl-[acyl-carrier protein]:malonyl-CoA C-acyltransferase(decarboxylating, oxoacyl- and enoyl-reducing) | H(+) + NADH(2-) + trans-Oct-2-enoyl-[acp] ⇌ NAD(+) + octanoyl-[acyl-carrier protein] | intracellular | 1.3.1.9, 2.3.1.86 | Plav_0580 or Plav_0758 or Plav_0786 or Plav_3634 | -
MNXR1839_i: R07765 | H(+) + NADH(2-) + (2E)-Octadecenoyl-[acp] ⇌ Octadecanoyl-[acyl-carrier protein] + NAD(+) | intracellular | 1.3.1.93 | Plav_0786 or Plav_3634 or Plav_0580 or Plav_0758 | -
MNXR35619_i: Malonyl-CoA:[acyl-carrier-protein] S-malonyltransferase | CoA + carboxyacetyl-[acyl-carrier protein] ⇌ malonyl-CoA(5-) + holo-[acyl-carrier protein] | intracellular | 2.3.1.0, 2.3.1.39, 2.3.1.85, 2.3.1.86 | Plav_3360 | -
MNXR358_i: Acetyl-CoA:carbon-dioxide ligase (ADP-forming) | H(+) + malonyl-CoA(5-) + ADP + phosphate ⇌ acetyl-CoA(4-) + ATP + bicarbonate | intracellular | 6.4.1.2 | Plav_0141 or Plav_1724 or Plav_3291 or Plav_3292 | -
MNXR2003_i: Palmitate:CoA ligase (AMP-forming) | diphosphate(3-) + AMP + palmitoyl-CoA ⇌ palmitate + CoA + ATP | intracellular | 6.2.1.12, 6.2.1.3 | Plav_0804 or MetaCyc_GHQA_763_MONOMER or MetaCyc_GHQA_809_MONOMER or MetaCyc_GHQA_814_MONOMER or MetaCyc_GHQA_1664_MONOMER or MetaCyc_GHQA_1680_MONOMER or MetaCyc_GHQA_1785_MONOMER or MetaCyc_GHQA_2234_MONOMER | -